1,4-dichlorobenzene degradation in Cupriavidus necator H16
Subsystem of iCN1361 (SBRCNottingham/CnecatorGSM), a genome-scale metabolic model of Cupriavidus necator H16. It holds 3 reactions and 2 genes.
The model file names no subsystems; reactions are grouped by the subsystem or pathway that their identifiers have in BiGG, VMH, KEGG or MetaCyc, so a group may be only a fragment of its pathway.

1. CHLOROMALERED-RXN-(NAD)
   2-chloromaleylacetate + NADH + H+ => 5-chloro-3-oxoadipate + NAD+  (cytosol)
   Genes: h16_A1786 or pcpE

2. RXN-18362
   5-chloro-3-oxoadipate => chloride + 2-maleylacetate + H+  (cytosol)

3. CHLOROMALERED-RXN-(NADP)
   2-chloromaleylacetate + NADPH + H+ => 5-chloro-3-oxoadipate + NADP+  (cytosol)
   Genes: h16_A1786 or pcpE

Genes: h16_A1786, pcpE